Cardiolipin Biosynthesis CL(a-13:0/i-14:0/a-13:0/i-15:0) (SMP0045925, PW046831)

Organism: Homo sapiens
Category: Disease

Summary
Cardiolipin (CL) is an important component of the inner mitochondrial membrane where it constitutes about 20% of the total lipid composition. It is essential for the optimal function of numerous enzymes that are involved in mitochondrial energy metabolism. (Wikipedia) Cardiolipin biosynthesis occurs mainly in the mitochondria, but there also exists an alternative synthesis route for CDP-diacylglycerol that takes place in the endoplasmic reticulum. This second route may supplement this pathway. All membrane-localized enzymes are coloured dark green in the image. First, dihydroxyacetone phosphate (or glycerone phosphate) from glycolysis is used by the cytosolic enzyme glycerol-3-phosphate dehydrogenase [NAD(+)] to synthesize sn-glycerol 3-phosphate. Second, the mitochondrial outer membrane enzyme glycerol-3-phosphate acyltransferase esterifies an acyl-group to the sn-1 position of sn-glycerol 3-phosphate to form 1-acyl-sn-glycerol 3-phosphate (lysophosphatidic acid or LPA). Third, the enzyme 1-acyl-sn-glycerol-3-phosphate acyltransferase converts LPA into phosphatidic acid (PA or 1,2-diacyl-sn-glycerol 3-phosphate) by esterifying an acyl-group to the sn-2 position of the glycerol backbone. PA is then transferred to the inner mitochondrial membrane to continue cardiolipin synthesis. Fourth, magnesium-dependent phosphatidate cytidylyltransferase catalyzes the conversion of PA into CDP-diacylglycerol. Fifth, CDP-diacylglycerol--glycerol-3-phosphate 3-phosphatidyltransferase synthesizes phosphatidylglycerophosphate (PGP). Sixth, phosphatidylglycerophosphatase and protein-tyrosine phosphatase dephosphorylates PGP to form phosphatidylglycerol (PG). Last, cardiolipin synthase catalyzes the synthesis of cardiolipin by transferring a phosphatidyl group from a second CDP-diacylglycerol to PG. It requires a divalent metal cation cofactor. Newly synthesized cardiolipins undergo remodeling, a process carried out by the enzyme tafazzin. A mutated tafazzin gene disrupts this post-synthetic remodeling and causes Barth syndrome (BTHS), an X-linked human disease (PMID: 16973164). BTHS patients seem to lack acyl specificity and consequently, many potential cardiolipin species can exist (PMID: 16226238).

Proteins
Phosphatidate cytidylyltransferase 2 (CDS2, O95674); Cardiolipin synthase (CRLS1, Q9UJA2); CDP-diacylglycerol--glycerol-3-phosphate 3-phosphatidyltransferase, mitochondrial (PGS1, Q32NB8); Glycerol-3-phosphate acyltransferase 1, mitochondrial (GPAM, Q9HCL2); Glycerol-3-phosphate dehydrogenase [NAD(+)], cytoplasmic (GPD1, P21695); Phosphatidylglycerophosphatase and protein-tyrosine phosphatase 1 (PTPMT1, Q8WUK0); 1-acyl-sn-glycerol-3-phosphate acyltransferase epsilon (AGPAT5, Q9NUQ2)

Metabolites
Anteisotridecanoyl-CoA; CDP-DG(a-13:0/i-14:0); CDP-DG(a-13:0/i-15:0); CL(a-13:0/i-14:0/a-13:0/i-15:0); Coenzyme A; Cytidine monophosphate; Cytidine triphosphate; Dihydroxyacetone phosphate; Glycerol 3-phosphate; Hydrogen Ion; Isotetradecanoyl-CoA; LPA(a-13:0/0:0); NAD; NADH; PA(a-13:0/i-14:0); PG(a-13:0/i-14:0); PGP(a-13:0/i-14:0); Phosphate; Pyrophosphate; Water

Reactions and transport
1. NADH + Dihydroxyacetone phosphate + Hydrogen Ion => NAD + Glycerol 3-phosphate; enzyme: Glycerol-3-phosphate dehydrogenase [NAD(+)], cytoplasmic (GPD1)
2. Anteisotridecanoyl-CoA + Glycerol 3-phosphate => Coenzyme A + LPA(a-13:0/0:0); enzyme: Glycerol-3-phosphate acyltransferase 1, mitochondrial (GPAM)
3. LPA(a-13:0/0:0) + Isotetradecanoyl-CoA => Coenzyme A + PA(a-13:0/i-14:0); enzyme: 1-acyl-sn-glycerol-3-phosphate acyltransferase epsilon (AGPAT5)
4. Cytidine triphosphate + PA(a-13:0/i-14:0) => CDP-DG(a-13:0/i-14:0) + Pyrophosphate; enzyme: Phosphatidate cytidylyltransferase 2 (CDS2); EC 2.7.7.41
5. CDP-DG(a-13:0/i-14:0) + Glycerol 3-phosphate => Cytidine monophosphate + PGP(a-13:0/i-14:0); enzyme: CDP-diacylglycerol--glycerol-3-phosphate 3-phosphatidyltransferase, mitochondrial (PGS1); EC 2.7.8.5
6. Water + PGP(a-13:0/i-14:0) => PG(a-13:0/i-14:0) + Phosphate; enzyme: Phosphatidylglycerophosphatase and protein-tyrosine phosphatase 1 (PTPMT1)
7. CDP-DG(a-13:0/i-15:0) + PG(a-13:0/i-14:0) => Cytidine monophosphate + CL(a-13:0/i-14:0/a-13:0/i-15:0); enzyme: Cardiolipin synthase (CRLS1)

Linked pathways
Glycolysis via Dihydroxyacetone phosphate

References
PMID 16678169, PMID 21173190, PMID 22409430, PMID 18238778, PMID 16460752, PMID 24549054, PMID 7772607, PMID 14702039, PMID 17974005